One subsystem of D2M19 (sirno/niche_expansion_data), a genome-scale metabolic model of an organism or community that the file does not name: 3 reactions and 4 genes.
The model file names no subsystems; reactions are grouped by the subsystem or pathway that their identifiers have in BiGG, VMH, KEGG or MetaCyc, so a group may be only a fragment of its pathway.

reaction | equation | compartment | EC | gene rule | PMID
Acyl-CoA dehydrogenase (butanoyl-CoA) | Crotonoyl-CoA + H+ + NADH -> Butanoyl-CoA + NAD+ | cytosol | 1.3.99.2 | SEED_fig_6666666_289150_peg_2200 | -
Acyl-CoA dehydrogenase (hexanoyl-CoA) | H+ + Trans-Hex-2-enoyl-CoA + NADH -> Hexanoyl-CoA (n-C6:0CoA) + NAD+ | cytosol | 1.3.1.44 | SEED_fig_6666666_289150_peg_2200 or SEED_fig_6666666_289150_peg_905 | -
Fatty acid  CoA ligase  tetradecanoate | ATP + CoA + Tetradecanoate (n-C14:0) -> AMP + Diphosphate + Tetradecanoyl-CoA (n-C14:0CoA) | cytosol | - | SEED_fig_6666666_289150_peg_2791 or SEED_fig_6666666_289150_peg_2799 | -

Subsystem: Fatty Acid Degradation